One subsystem of AGORA2 Escherichia coli TW07945, a genome-scale metabolic model of Escherichia coli TW07945, version 2.01: 29 reactions and 28 genes.

- 2 isobutyryl-CoA(4-) + O2 → 2 2-Methylprop-2-enoyl-CoA + 2 Water in the cytosol. acyl-CoA dehydrogenase (Isobutiryl-CoA) (EC 1.3.8.1), encoded by ECTW07945_RS23105. MetaNetX MNXR428.
- (R)-2,3-Dihydroxy-3-methylbutanoate → 3-methyl-2-oxobutanoate + Water in the cytosol. dihydroxy-acid dehydratase (2,3-dihydroxy-3-methylbutanoate) (EC 4.2.1.9), encoded by 1005516.3.4636.peg. MetaNetX MNXR68691.
- 3-Carboxy-3-hydroxy-4-methylpentanoate + Coenzyme A + proton ⇌ 3-methyl-2-oxobutanoate + Acetyl-CoA + Water in the cytosol. 3-methyl-2-oxobutanoate synthase (EC 2.3.3.13, 4.1.3.12), encoded by 1005516.3.192.peg. MetaNetX MNXR3135.
- 2-Oxoglutarate + L-valine ⇌ 3-methyl-2-oxobutanoate + L-glutamate in the cytosol. Valine Transaminase (EC 2.6.1.42, 2.6.1.6), encoded by 1005516.3.4635_18.peg. KEGG R01214; MetaNetX MNXR96230.
- Pyruvate + L-valine ⇌ 3-methyl-2-oxobutanoate + L-alanine in the cytosol. Valine-pyruvate aminotransferase, reversible (EC 2.6.1.66), encoded by 1005516.3.4373.peg. MetaNetX MNXR5342.
- 2-Oxoglutarate + L-isoleucine ⇌ 3-methyl-2-oxopentanoate + L-glutamate in the cytosol. Isoleucine Transaminase (EC 2.6.1.42), encoded by 1005516.3.4635_18.peg. Rhea 24804; KEGG R02199; MetaNetX MNXR96228.
- 3-methyl-2-oxopentanoate + Coenzyme A + Nicotinamide adenine dinucleotide → 2-methylbutanoyl-CoA(4-) + Carbon dioxide + Nicotinamide adenine dinucleotide - reduced in the cytosol. 2-oxoisovalerate dehydrogenase (acylating; 3-methyl-2-oxopentanoate) (EC 1.2.1.25), no gene assigned. MetaNetX MNXR79602.
- 2 2-methylbutanoyl-CoA(4-) + O2 → 2 2-methylcrotonoyl-CoA(4-) + 2 Water in the cytosol. (S)-2-methylbutanoyl-CoA:oxygen 2,3-oxidoreductase (EC 1.3.8.1), encoded by ECTW07945_RS23105. MetaNetX MNXR79601.
- 2-Oxoglutarate + L-leucine ⇌ 4-methyl-2-oxopentanoate + L-glutamate in the cytosol. Leucine Transaminase (EC 2.6.1.42, 2.6.1.6, 2.6.1.67), encoded by 1005516.3.4635_18.peg. Rhea 18324; KEGG R01090; MetaNetX MNXR96229.
- 4-methyl-2-oxopentanoate + Coenzyme A + Nicotinamide adenine dinucleotide ⇌ Carbon dioxide + Isovaleryl-CoA + Nicotinamide adenine dinucleotide - reduced in the cytosol. 2-oxoisovalerate dehydrogenase (acylating; 4-methyl-2-oxopentaoate) (EC 1.2.1.25), no gene assigned. MetaNetX MNXR3955.
- 3-hydroxy-2-methylpropanoate + Nicotinamide adenine dinucleotide → 2-methyl-3-oxopropanoate + proton + Nicotinamide adenine dinucleotide - reduced in the cytosol. 3 hydroxyisobutyrate dehydrogenase (EC 1.1.1.31), encoded by ECTW07945_RS02750 or ECTW07945_RS10580. MetaNetX MNXR2960.
- D-erythro-3-Methylmalate + Nicotinamide adenine dinucleotide → 2-Oxobutanoate + Carbon dioxide + Nicotinamide adenine dinucleotide - reduced in the cytosol. (2R,3S)-3-methylmalate:NAD+ oxidoreductase, encoded by 1005516.3.191.peg.
- 2-Oxobutanoate + Hydroxy ethyl Thiamin diphosphate ⇌ (S)-2-Aceto-2-hydroxybutanoate + Thiamine diphosphate in the cytosol. (S)-2-Aceto-2-hydroxybutanoate pyruvate-lyase (carboxylating) (EC 2.2.1.6), encoded by 1005516.3.194_6.peg or 1005516.3.195_7.peg or 1005516.3.4546_7.peg or 1005516.3.4547_6.peg or 1005516.3.4633_6.peg or 1005516.3.4634_7.peg. MetaNetX MNXR79679.
- (S)-2-Aceto-2-hydroxybutanoate ⇌ (R)-3-Hydroxy-3-methyl-2-oxopentanoate in the cytosol. (S)-2-Aceto-2-hydroxybutanoate isomerase (EC 1.1.1.86, 5.4.99.3), encoded by ECTW07945_RS03105. MetaNetX MNXR76597.
- (R)-2,3-Dihydroxy-3-methylpentanoate + Nicotinamide adenine dinucleotide phosphate ⇌ (R)-3-Hydroxy-3-methyl-2-oxopentanoate + proton + Nicotinamide adenine dinucleotide phosphate - reduced in the cytosol. (R)-2,3-Dihydroxy-3-methylpentanoate:NADP+ oxidoreductase (EC 1.1.1.86), encoded by ECTW07945_RS03105. MetaNetX MNXR83171.
- (S)-2-Aceto-2-hydroxybutanoate + proton + Nicotinamide adenine dinucleotide phosphate - reduced ⇌ (R)-2,3-Dihydroxy-3-methylpentanoate + Nicotinamide adenine dinucleotide phosphate in the cytosol. ketol-acid reductoisomerase (2-Acetolactate) (EC 1.1.1.86), encoded by 1005516.3.4639.peg.
- (R)-2,3-Dihydroxy-3-methylpentanoate → 3-methyl-2-oxopentanoate + Water in the cytosol. Dihydroxy-acid dehydratase (2,3-dihydroxy-3-methylpentanoate) (EC 4.2.1.9), encoded by 1005516.3.4636.peg. MetaNetX MNXR79704.
- proton + Pyruvate + Thiamine diphosphate → Carbon dioxide + Hydroxy ethyl Thiamin diphosphate in the cytosol. pyruvatethiamin diphosphate acetaldehydetransferase (EC 2.2.1.6), encoded by ((ECTW07945_RS23955 or ECTW07945_RS03565 or ECTW07945_RS03130) and (ECTW07945_RS03560 or ECTW07945_RS03135 or ECTW07945_RS23960)) or ECTW07945_RS23790. MetaNetX MNXR73600.
- (S)-2-Acetolactate + Thiamine diphosphate ⇌ Hydroxy ethyl Thiamin diphosphate + Pyruvate in the cytosol. 2-Acetolactate pyruvate-lyase (carboxylating) (EC 2.2.1.6), encoded by 1005516.3.194_6.peg or 1005516.3.195_7.peg or 1005516.3.4546_7.peg or 1005516.3.4547_6.peg or 1005516.3.4633_6.peg or 1005516.3.4634_7.peg. MetaNetX MNXR70454.
- S-Acetyldihydrolipoamide + Thiamine diphosphate → Hydroxy ethyl Thiamin diphosphate + lipoamide in the cytosol. Lipoamide synthase (EC 1.2.4.1), encoded by ECTW07945_RS23790. MetaNetX MNXR79609.
- 3-Carboxy-2-hydroxy-4-methylpentanoate + Nicotinamide adenine dinucleotide ⇌ 3-Carboxy-4-methyl-2-oxopentanoate + proton + Nicotinamide adenine dinucleotide - reduced in the cytosol. 3-isopropylmalate dehydrogenase (EC 1.1.1.85), encoded by 1005516.3.191.peg. MetaNetX MNXR3132.
- 3-Carboxy-4-methyl-2-oxopentanoate + proton → 4-methyl-2-oxopentanoate + Carbon dioxide in the cytosol. 2-Oxo-4-methyl-3-carboxypentanoate decarboxylation (EC 1.1.1.85), no gene assigned. MetaNetX MNXR3962.
- 3-Carboxy-2-hydroxy-4-methylpentanoate ⇌ 2-Isopropylmaleate + Water in the cytosol. 3-isopropylmalate dehydratase (EC 4.2.1.33), encoded by 1005516.3.189_16.peg or 1005516.3.190_15.peg. MetaNetX MNXR3134.
- 2-Isopropylmaleate + Water ⇌ 3-Carboxy-3-hydroxy-4-methylpentanoate in the cytosol. 2-isopropylmalate hydratase (EC 4.2.1.33), encoded by 1005516.3.189_16.peg or 1005516.3.190_15.peg. MetaNetX MNXR3133.
- (R)-2,3-Dihydroxy-3-methylbutanoate + Nicotinamide adenine dinucleotide phosphate ⇌ (S)-2-Acetolactate + proton + Nicotinamide adenine dinucleotide phosphate - reduced in the cytosol. ketol-acid reductoisomerase (2,3-dihydroxy-3-methylbutanoate) (EC 1.1.1.86), encoded by 1005516.3.4639.peg. MetaNetX MNXR69294.
- (S)-2-Acetolactate ⇌ 2-Oxo-3-hydroxyisovalerate in the cytosol. (S)-2-Acetolactate isomerase (EC 5.4.99.3, 1.1.1.86), encoded by 1005516.3.4639.peg. MetaNetX MNXR74397.
- (R)-2,3-Dihydroxy-3-methylbutanoate + Nicotinamide adenine dinucleotide phosphate ⇌ 2-Oxo-3-hydroxyisovalerate + proton + Nicotinamide adenine dinucleotide phosphate - reduced in the cytosol. ketol-acid reductoisomerase (2,3-dihydroxy-3-methylbutanoate) (EC 1.1.1.86), encoded by 1005516.3.4639.peg. MetaNetX MNXR74267.
- 2-methylacetoacetyl-CoA(4-) + Coenzyme A → Acetyl-CoA + Propanoyl-CoA in the cytosol. 2-Methylacetyl-CoA thiolase (EC 2.3.1.16), encoded by ECTW07945_RS02755 or ECTW07945_RS10575. MetaNetX MNXR342.
- proton + (S)-methylmalonyl-CoA(5-) → Carbon dioxide + Propanoyl-CoA in the cytosol. Methylmalonyl Coenzyme A Decarboxylase (EC 4.1.1.9), encoded by ECTW07945_RS07575. MetaNetX MNXR74464.

Genes: ECTW07945_RS03105, 1005516.3.192.peg, 1005516.3.194_6.peg, 1005516.3.195_7.peg, 1005516.3.4546_7.peg, 1005516.3.4547_6.peg, 1005516.3.4633_6.peg, 1005516.3.4634_7.peg, ECTW07945_RS23955, ECTW07945_RS03565, ECTW07945_RS03130, ECTW07945_RS03560, ECTW07945_RS03135, ECTW07945_RS23960, ECTW07945_RS23790, ECTW07945_RS23105, 1005516.3.4639.peg, 1005516.3.4636.peg, ECTW07945_RS02750, ECTW07945_RS10580, 1005516.3.4635_18.peg, 1005516.3.191.peg, 1005516.3.189_16.peg, 1005516.3.190_15.peg, ECTW07945_RS02755, ECTW07945_RS10575, ECTW07945_RS07575, 1005516.3.4373.peg

Subsystem: Valine, leucine, and isoleucine metabolism